SRR9206360.asm1 (Gibbons-Lab/2021_microbiome_course_data): Folate Metabolism
Organism: an organism or community that the file does not name
18 reactions and 19 genes.
The model file names no subsystems; reactions are grouped by the subsystem or pathway that their identifiers have in BiGG, VMH, KEGG or MetaCyc, so a group may be only a fragment of its pathway.

reaction | equation | compartment | EC | gene rule | PMID
AKP1: Alkaline phosphatase  Dihydroneopterin | 2-Amino-4-hydroxy-6-(erythro-1,2,3-trihydroxypropyl)dihydropteridine triphosphate + 3 H2O => Dihydroneopterin + 2 H+ + 3 Phosphate | cytosol | 3.1.3.1 | k141_50_350 | -
FOLR2: Folate reductase | Folate + NADPH + H+ => 7,8-Dihydrofolate + NADP+ | cytosol | 1.5.1.3 | k141_24_106 | -
FTCD: Formimidoyltransferase cyclodeaminase reversible | 5-Formiminotetrahydrofolate + 2 H+ => 5,10-Methenyltetrahydrofolate + Ammonium | cytosol | 4.3.1.4 | k141_21_67 | -
MTHFC: Methenyltetrahydrofolate cyclohydrolase | H2O + 5,10-Methenyltetrahydrofolate <=> 10-Formyltetrahydrofolate + H+ | cytosol | 1.5.1.15, 3.5.4.9 | k141_100_139 or k141_21_69 or k141_75_346 | -
FTHFD: Formyltetrahydrofolate deformylase | 10-Formyltetrahydrofolate + H2O => Formate + H+ + 5,6,7,8-Tetrahydrofolate | cytosol | 3.5.1.10 | k141_40_26 | -
FTHFLi: Formate-tetrahydrofolate ligase | ATP + Formate + 5,6,7,8-Tetrahydrofolate => 10-Formyltetrahydrofolate + ADP + Phosphate | cytosol | 6.3.4.3 | k141_100_139 or k141_75_346 | -
GLYCL: Glycine Cleavage System | Glycine + NAD+ + 5,6,7,8-Tetrahydrofolate => CO2 + 5,10-Methylenetetrahydrofolate + NADH + Ammonium | cytosol | 1.4.4.2, 1.8.1.4, 2.1.2.10 | k141_62_56 or (k141_52_99 and k141_62_56 and k141_82_92 and k141_98_273) | -
MTHFD: Methylenetetrahydrofolate dehydrogenase (NADP) | 5,10-Methylenetetrahydrofolate + NADP+ <=> 5,10-Methenyltetrahydrofolate + NADPH | cytosol | 1.5.1.5 | k141_100_139 or k141_75_346 | -
MTHFC_1: Methenyltetrahydrofolate cyclohydrolase | H2O + 5,10-Methenyltetrahydrofolate => 10-Formyltetrahydrofolate + H+ | cytosol | 1.5.1.15, 3.5.4.9 | k141_100_139 | -
THFAT: Tetrahydrofolate aminomethyltransferase | H2O + 5,10-Methenyltetrahydrofolate => 5-Formyltetrahydrofolate + H+ | cytosol | 2.1.2.10 | k141_75_347 | -
FOMETRi: Aminomethyltransferase | 5-Formyltetrahydrofolate + H+ => H2O + 5,10-Methenyltetrahydrofolate | cytosol | 2.1.2.10 | k141_52_99 | -
FTHFCL: 5 formethyltetrahydrofolate cyclo ligase | 5-Formyltetrahydrofolate + ATP => ADP + 5,10-Methenyltetrahydrofolate + Phosphate | cytosol | 6.3.3.2 | k141_77_33 | -
GLUFT: 5-Formyltetrahydrofolate | 5-Formyltetrahydrofolate + L-Glutamate => N-Formyl-L-glutamate + 5,6,7,8-Tetrahydrofolate | cytosol | 2.1.2.5 | k141_21_67 | -
MTHFD2i: Methylenetetrahydrofolate dehydrogenase  NAD | 5,10-Methylenetetrahydrofolate + NAD+ => 5,10-Methenyltetrahydrofolate + NADH | cytosol | 1.5.1.15 | k141_100_139 or k141_7_5 | -
MTHFR2: 5,10-methylenetetrahydrofolate reductase (NADH) | 2 H+ + 5,10-Methylenetetrahydrofolate + NADH => 5-Methyltetrahydrofolate + NAD+ | cytosol | 1.5.1.20 | k141_33_30 | -
MTHFR3: 5 10 methylenetetrahydrofolatereductase  NADPH | 2 H+ + 5,10-Methylenetetrahydrofolate + NADPH => 5-Methyltetrahydrofolate + NADP+ | cytosol | 1.5.1.20 | k141_33_30 or k141_79_5 | -
HPPK: 2-amino-4-hydroxy-6-hydroxymethyldihydropteridine diphosphokinase | 2 Amino 4 hydroxy 6 hydroxymethyl 7 8 dihydropteridine + ATP => 2 Amino 4 hydroxy 6 hydroxymethyl 7 8 dihydropteridine diphosphate + AMP + H+ | cytosol | - | k141_29_215 or k141_50_294 or k141_82_117 | -
FOLD3: Dihydropteroate synthase | 2 Amino 4 hydroxy 6 hydroxymethyl 7 8 dihydropteridine diphosphate + 4-Aminobenzoate => Dihydropteroate + Diphosphate | cytosol | 2.5.1.15 | k141_50_294 | -

Genes: k141_50_350, k141_50_294, k141_24_106, k141_52_99, k141_21_67, k141_77_33, k141_40_26, k141_100_139, k141_75_346, k141_62_56, k141_82_92, k141_98_273, k141_29_215, k141_82_117, k141_21_69, k141_7_5, k141_33_30, k141_79_5, k141_75_347